One subsystem of TgondiiRH (maureencarey/paradigm), a genome-scale metabolic model of an organism or community that the file does not name: 3 reactions.
The model file names no subsystems; reactions are grouped by the subsystem or pathway that their identifiers have in BiGG, VMH, KEGG or MetaCyc, so a group may be only a fragment of its pathway.

1. Catalase, EC 1.11.1.21, 1.11.1.6
   2 Hydrogen peroxide => 2 H2O + O2  (cytosol)
   Rhea 20312, 20311; KEGG R00009; MetaNetX MNXR96455

2. Catalase, EC 1.11.1.21, 1.11.1.6
   2 Hydrogen peroxide => 2 H2O + O2  (mitochondrion)
   Rhea 20312, 20311; KEGG R00009; MetaNetX MNXR96455

3. Superoxide dismutase, EC 1.15.1.1
   2 H+ + 2 Superoxide anion => Hydrogen peroxide + O2  (mitochondrion)
   Rhea 20697, 20696; KEGG R00275; MetaNetX MNXR104498

Subsystem: ROS Detoxification